ecModel_batch (Yeast-Species-GEMs, ec_yHMPu5000034710_Kluyveromyces_dobzhanskii_GEM): Biosynthesis of secondary metabolites (part 4 of 6)
Organism: an organism that the file does not name
881 reactions and 268 genes.

478. phosphatidyl-N-methylethanolamine methyltransferase (1-16:1, 2-16:1), ER membrane (No1)
   S-adenosyl-L-methionine [endoplasmic reticulum membrane] + phosphatidyl-N-methylethanolamine (1-16:1, 2-16:1) [endoplasmic reticulum membrane] + 3.9683e-05 prot_A0A0A8LCM1 [cytoplasm] => H+ [endoplasmic reticulum membrane] + S-adenosyl-L-homocysteine [endoplasmic reticulum membrane] + phosphatidyl-N,N-dimethylethanolamine (1-16:1, 2-16:1) [endoplasmic reticulum membrane]
   Genes: OPI3 [A0A0A8LCM1_9SACH]

479. phosphatidyl-N,N-dimethylethanolamine methyltransferase (1-16:1, 2-16:1), ER membrane (No1)
   S-adenosyl-L-methionine [endoplasmic reticulum membrane] + phosphatidyl-N,N-dimethylethanolamine (1-16:1, 2-16:1) [endoplasmic reticulum membrane] + 3.9683e-05 prot_A0A0A8LCM1 [cytoplasm] => H+ [endoplasmic reticulum membrane] + S-adenosyl-L-homocysteine [endoplasmic reticulum membrane] + phosphatidylcholine (1-16:1, 2-16:1) [endoplasmic reticulum membrane]
   Genes: OPI3 [A0A0A8LCM1_9SACH]

480. PE methyltransferase (1-16:1, 2-16:1), ER membrane (No2)
   3.9683e-05 prot_A0A0A8LCM1 [cytoplasm] + pmet_r_2489 [endoplasmic reticulum membrane] => H+ [endoplasmic reticulum membrane] + S-adenosyl-L-homocysteine [endoplasmic reticulum membrane] + phosphatidyl-N-methylethanolamine (1-16:1, 2-16:1) [endoplasmic reticulum membrane]
   Genes: OPI3 [A0A0A8LCM1_9SACH]

481. cholinephosphotransferase (1-16:1, 2-16:1), ER membrane, EC 2.7.8.1, 2.7.8.2
   diglyceride (1-16:1, 2-16:1) + CDP-choline => H+ + CMP + phosphatidylcholine (1-16:1, 2-16:1)  (endoplasmic reticulum membrane)
   Genes: EPT1 [YHR123W] or CPT1 [A0A0A8LDR5_9SACH]

482. 1-acyl-sn-glycerol-3-phosphate acyltransferase (1-16:1, 2-18:1), ER membrane (arm)
   oleoyl-CoA + 1-acyl-sn-glycerol 3-phosphate (16:1) => pmet_r_2335  (endoplasmic reticulum membrane)
   Genes: SLC1 [A0A0A8L7D0_9SACH] or ALE1 [A0A0A8LDD9_9SACH]

483. 1-acyl-sn-glycerol-3-phosphate acyltransferase (1-16:1, 2-18:1), ER membrane (No1)
   0.0037037 prot_A0A0A8L7D0 [cytoplasm] + pmet_r_2335 [endoplasmic reticulum membrane] => coenzyme A [endoplasmic reticulum membrane] + phosphatidate (1-16:1, 2-18:1) [endoplasmic reticulum membrane]
   Genes: SLC1 [A0A0A8L7D0_9SACH]

484. 1-acyl-sn-glycerol-3-phosphate acyltransferase (1-16:1, 2-18:1), ER membrane (No2)
   0.0037037 prot_A0A0A8LDD9 [cytoplasm] + pmet_r_2335 [endoplasmic reticulum membrane] => coenzyme A [endoplasmic reticulum membrane] + phosphatidate (1-16:1, 2-18:1) [endoplasmic reticulum membrane]
   Genes: ALE1 [A0A0A8LDD9_9SACH]

485. glycerol-3-phosphate acyltransferase (18:1), ER membrane, EC 2.3.1.15, 2.3.1.42
   oleoyl-CoA + glycerol 3-phosphate => coenzyme A + 1-acyl-sn-glycerol 3-phosphate (18:1)  (endoplasmic reticulum membrane)
   Genes: GPT2 [YKR067W]

486. 1-acyl-sn-glycerol-3-phosphate acyltransferase (1-18:1, 2-16:1), ER membrane, EC 2.3.1.23, 2.3.1.51
   palmitoleoyl-CoA(4-) + 1-acyl-sn-glycerol 3-phosphate (18:1) => coenzyme A + phosphatidate (1-18:1, 2-16:1)  (endoplasmic reticulum membrane)
   Genes: ALE1 [A0A0A8LDD9_9SACH]

487. 1-acyl-sn-glycerol-3-phosphate acyltransferase (1-18:1, 2-18:1), ER membrane (arm)
   oleoyl-CoA + 1-acyl-sn-glycerol 3-phosphate (18:1) => pmet_r_2339  (endoplasmic reticulum membrane)
   Genes: SLC1 [A0A0A8L7D0_9SACH] or ALE1 [A0A0A8LDD9_9SACH]

488. 1-acyl-sn-glycerol-3-phosphate acyltransferase (1-18:1, 2-18:1), ER membrane (No1)
   0.0037037 prot_A0A0A8L7D0 [cytoplasm] + pmet_r_2339 [endoplasmic reticulum membrane] => coenzyme A [endoplasmic reticulum membrane] + phosphatidate (1-18:1, 2-18:1) [endoplasmic reticulum membrane]
   Genes: SLC1 [A0A0A8L7D0_9SACH]

489. 1-acyl-sn-glycerol-3-phosphate acyltransferase (1-18:1, 2-18:1), ER membrane (No2)
   0.0037037 prot_A0A0A8LDD9 [cytoplasm] + pmet_r_2339 [endoplasmic reticulum membrane] => coenzyme A [endoplasmic reticulum membrane] + phosphatidate (1-18:1, 2-18:1) [endoplasmic reticulum membrane]
   Genes: ALE1 [A0A0A8LDD9_9SACH]

490. dihydroxyacetone phosphate acyltransferase (16:1), ER membrane, EC 2.3.1.15, 2.3.1.42
   palmitoleoyl-CoA(4-) + dihydroxyacetone phosphate => coenzyme A + acylglycerone phosphate (16:1)  (endoplasmic reticulum membrane)
   Genes: SCT1 [A0A0A8L4Z5_9SACH] or GPT2 [YKR067W]

491. dihydroxyacetone phosphate acyltransferase (18:1), ER membrane, EC 2.3.1.15, 2.3.1.42
   oleoyl-CoA + dihydroxyacetone phosphate => coenzyme A + acylglycerone phosphate (18:1)  (endoplasmic reticulum membrane)
   Genes: GPT2 [YKR067W]

492. glycerol-3-phosphate acyltransferase (16:0), lipid particle, EC 2.3.1.15, 2.3.1.42
   glycerol 3-phosphate + palmitoyl-CoA => coenzyme A + 1-acyl-sn-glycerol 3-phosphate (16:0)  (lipid particle)
   Genes: GPT2 [YKR067W]

493. 1-acyl-sn-glycerol-3-phosphate acyltransferase (1-16:0, 2-18:1), lipid particle (arm)
   oleoyl-CoA + 1-acyl-sn-glycerol 3-phosphate (16:0) => pmet_r_2340  (lipid particle)
   Genes: SLC1 [A0A0A8L7D0_9SACH] or TGL4 [A0A0A8KYY9_9SACH] or TGL5 [YOR081C]

494. 1-acyl-sn-glycerol-3-phosphate acyltransferase (1-16:0, 2-18:1), lipid particle (No1)
   0.0037037 prot_A0A0A8L7D0 [cytoplasm] + pmet_r_2340 [lipid particle] => coenzyme A [lipid particle] + phosphatidate (1-16:0, 2-18:1) [lipid particle]
   Genes: SLC1 [A0A0A8L7D0_9SACH]

495. 1-acyl-sn-glycerol-3-phosphate acyltransferase (1-16:0, 2-18:1), lipid particle (No2)
   pmet_r_2340 [lipid particle] + 0.00015579 prot_A0A0A8KYY9 [cytoplasm] => coenzyme A [lipid particle] + phosphatidate (1-16:0, 2-18:1) [lipid particle]
   Genes: TGL4 [A0A0A8KYY9_9SACH]

496. glycerol-3-phosphate acyltransferase (16:1), lipid particle, EC 2.3.1.15, 2.3.1.42
   glycerol 3-phosphate + palmitoleoyl-CoA(4-) => coenzyme A + 1-acyl-sn-glycerol 3-phosphate (16:1)  (lipid particle)
   Genes: GPT2 [YKR067W]

497. 1-acyl-sn-glycerol-3-phosphate acyltransferase (1-16:1, 2-18:1), lipid particle (arm)
   oleoyl-CoA + 1-acyl-sn-glycerol 3-phosphate (16:1) => pmet_r_2341  (lipid particle)
   Genes: SLC1 [A0A0A8L7D0_9SACH] or TGL4 [A0A0A8KYY9_9SACH] or TGL5 [YOR081C]

498. 1-acyl-sn-glycerol-3-phosphate acyltransferase (1-16:1, 2-18:1), lipid particle (No1)
   0.0037037 prot_A0A0A8L7D0 [cytoplasm] + pmet_r_2341 [lipid particle] => coenzyme A [lipid particle] + phosphatidate (1-16:1, 2-18:1) [lipid particle]
   Genes: SLC1 [A0A0A8L7D0_9SACH]

499. 1-acyl-sn-glycerol-3-phosphate acyltransferase (1-16:1, 2-18:1), lipid particle (No2)
   0.00015579 prot_A0A0A8KYY9 [cytoplasm] + pmet_r_2341 [lipid particle] => coenzyme A [lipid particle] + phosphatidate (1-16:1, 2-18:1) [lipid particle]
   Genes: TGL4 [A0A0A8KYY9_9SACH]

500. glycerol-3-phosphate acyltransferase (18:0), lipid particle, EC 2.3.1.15, 2.3.1.42
   glycerol 3-phosphate + stearoyl-CoA => coenzyme A + 1-acyl-sn-glycerol 3-phosphate (18:0)  (lipid particle)
   Genes: GPT2 [YKR067W]

501. 1-acyl-sn-glycerol-3-phosphate acyltransferase (1-18:0, 2-18:1), lipid particle (arm)
   oleoyl-CoA + 1-acyl-sn-glycerol 3-phosphate (18:0) => pmet_r_2342  (lipid particle)
   Genes: SLC1 [A0A0A8L7D0_9SACH] or TGL4 [A0A0A8KYY9_9SACH] or TGL5 [YOR081C]

502. 1-acyl-sn-glycerol-3-phosphate acyltransferase (1-18:0, 2-18:1), lipid particle (No1)
   0.0037037 prot_A0A0A8L7D0 [cytoplasm] + pmet_r_2342 [lipid particle] => coenzyme A [lipid particle] + phosphatidate (1-18:0, 2-18:1) [lipid particle]
   Genes: SLC1 [A0A0A8L7D0_9SACH]

503. 1-acyl-sn-glycerol-3-phosphate acyltransferase (1-18:0, 2-18:1), lipid particle (No2)
   0.00015579 prot_A0A0A8KYY9 [cytoplasm] + pmet_r_2342 [lipid particle] => coenzyme A [lipid particle] + phosphatidate (1-18:0, 2-18:1) [lipid particle]
   Genes: TGL4 [A0A0A8KYY9_9SACH]

504. glycerol-3-phosphate acyltransferase (18:1), lipid particle, EC 2.3.1.15, 2.3.1.42
   glycerol 3-phosphate + oleoyl-CoA => coenzyme A + 1-acyl-sn-glycerol 3-phosphate (18:1)  (lipid particle)
   Genes: GPT2 [YKR067W]

505. 1-acyl-sn-glycerol-3-phosphate acyltransferase (1-18:1, 2-18:1), lipid particle (arm)
   oleoyl-CoA + 1-acyl-sn-glycerol 3-phosphate (18:1) => pmet_r_2343  (lipid particle)
   Genes: SLC1 [A0A0A8L7D0_9SACH] or TGL4 [A0A0A8KYY9_9SACH] or TGL5 [YOR081C]

506. 1-acyl-sn-glycerol-3-phosphate acyltransferase (1-18:1, 2-18:1), lipid particle (No1)
   0.0037037 prot_A0A0A8L7D0 [cytoplasm] + pmet_r_2343 [lipid particle] => coenzyme A [lipid particle] + phosphatidate (1-18:1, 2-18:1) [lipid particle]
   Genes: SLC1 [A0A0A8L7D0_9SACH]

507. 1-acyl-sn-glycerol-3-phosphate acyltransferase (1-18:1, 2-18:1), lipid particle (No2)
   0.00015579 prot_A0A0A8KYY9 [cytoplasm] + pmet_r_2343 [lipid particle] => coenzyme A [lipid particle] + phosphatidate (1-18:1, 2-18:1) [lipid particle]
   Genes: TGL4 [A0A0A8KYY9_9SACH]

508. dihydroxyacetone phosphate acyltransferase (16:0), lipid particle, EC 2.3.1.15, 2.3.1.42
   dihydroxyacetone phosphate + palmitoyl-CoA => coenzyme A + acylglycerone phosphate (16:0)  (lipid particle)
   Genes: GPT2 [YKR067W]

509. dihydroxyacetone phosphate acyltransferase (16:1), lipid particle, EC 2.3.1.15, 2.3.1.42
   dihydroxyacetone phosphate + palmitoleoyl-CoA(4-) => coenzyme A + acylglycerone phosphate (16:1)  (lipid particle)
   Genes: GPT2 [YKR067W]

510. dihydroxyacetone phosphate acyltransferase (18:0), lipid particle, EC 2.3.1.15, 2.3.1.42
   dihydroxyacetone phosphate + stearoyl-CoA => coenzyme A + acylglycerone phosphate (18:0)  (lipid particle)
   Genes: GPT2 [YKR067W]

511. dihydroxyacetone phosphate acyltransferase (18:1), lipid particle, EC 2.3.1.15, 2.3.1.42
   dihydroxyacetone phosphate + oleoyl-CoA => coenzyme A + acylglycerone phosphate (18:1)  (lipid particle)
   Genes: GPT2 [YKR067W]

512. DGPP phosphatase (1-16:0, 2-16:1), vacuolar membrane, EC 3.1.3.4, 3.1.3.81
   H2O + 1,2-diacylglycerol 3-diphosphate (1-16:0, 2-16:1) => phosphatidate (1-16:0, 2-16:1) + phosphate + H+  (vacuolar membrane)
   Genes: DPP1 [A0A0A8L2W6_9SACH]

513. PA phosphatase (1-16:0, 2-16:1), vacuolar membrane, EC 3.1.3.4, 3.1.3.81
   phosphatidate (1-16:0, 2-16:1) + H2O => phosphate + diglyceride (1-16:0, 2-16:1)  (vacuolar membrane)
   Genes: DPP1 [A0A0A8L2W6_9SACH]

514. DGPP phosphatase (1-16:1, 2-16:1), vacuolar membrane, EC 3.1.3.4, 3.1.3.81
   H2O + 1,2-diacylglycerol 3-diphosphate (1-16:1, 2-16:1) => phosphate + phosphatidate (1-16:1, 2-16:1) + H+  (vacuolar membrane)
   Genes: DPP1 [A0A0A8L2W6_9SACH]

515. PA phosphatase (1-16:1, 2-16:1), vacuolar membrane, EC 3.1.3.4, 3.1.3.81
   H2O + phosphatidate (1-16:1, 2-16:1) => phosphate + diglyceride (1-16:1, 2-16:1)  (vacuolar membrane)
   Genes: DPP1 [A0A0A8L2W6_9SACH]

516. DGPP phosphatase (1-18:0, 2-16:1), vacuolar membrane, EC 3.1.3.4, 3.1.3.81
   H2O + 1,2-diacylglycerol 3-diphosphate (1-18:0, 2-16:1) => phosphate + phosphatidate (1-18:0, 2-16:1) + H+  (vacuolar membrane)
   Genes: DPP1 [A0A0A8L2W6_9SACH]

517. PA phosphatase (1-18:0, 2-16:1), vacuolar membrane, EC 3.1.3.4, 3.1.3.81
   H2O + phosphatidate (1-18:0, 2-16:1) => phosphate + diglyceride (1-18:0, 2-16:1)  (vacuolar membrane)
   Genes: DPP1 [A0A0A8L2W6_9SACH]

518. DGPP phosphatase (1-18:1, 2-16:1), vacuolar membrane, EC 3.1.3.4, 3.1.3.81
   H2O + 1,2-diacylglycerol 3-diphosphate (1-18:1, 2-16:1) => phosphate + phosphatidate (1-18:1, 2-16:1) + H+  (vacuolar membrane)
   Genes: DPP1 [A0A0A8L2W6_9SACH]

519. PA phosphatase (1-18:1, 2-16:1), vacuolar membrane, EC 3.1.3.4, 3.1.3.81
   H2O + phosphatidate (1-18:1, 2-16:1) => phosphate + diglyceride (1-18:1, 2-16:1)  (vacuolar membrane)
   Genes: DPP1 [A0A0A8L2W6_9SACH]

520. DGPP phosphatase (1-16:0, 2-18:1), vacuolar membrane, EC 3.1.3.4, 3.1.3.81
   H2O + 1,2-diacylglycerol 3-diphosphate (1-16:0, 2-18:1) => phosphate + phosphatidate (1-16:0, 2-18:1) + H+  (vacuolar membrane)
   Genes: DPP1 [A0A0A8L2W6_9SACH]

521. PA phosphatase (1-16:0, 2-18:1), vacuolar membrane, EC 3.1.3.4, 3.1.3.81
   H2O + phosphatidate (1-16:0, 2-18:1) => phosphate + diglyceride (1-16:0, 2-18:1)  (vacuolar membrane)
   Genes: DPP1 [A0A0A8L2W6_9SACH]

522. DGPP phosphatase (1-16:1, 2-18:1), vacuolar membrane, EC 3.1.3.4, 3.1.3.81
   H2O + 1,2-diacylglycerol 3-diphosphate (1-16:1, 2-18:1) => phosphate + phosphatidate (1-16:1, 2-18:1) + H+  (vacuolar membrane)
   Genes: DPP1 [A0A0A8L2W6_9SACH]

523. PA phosphatase (1-16:1, 2-18:1), vacuolar membrane, EC 3.1.3.4, 3.1.3.81
   H2O + phosphatidate (1-16:1, 2-18:1) => phosphate + diglyceride (1-16:1, 2-18:1)  (vacuolar membrane)
   Genes: DPP1 [A0A0A8L2W6_9SACH]

524. DGPP phosphatase (1-18:0, 2-18:1), vacuolar membrane, EC 3.1.3.4, 3.1.3.81
   H2O + 1,2-diacylglycerol 3-diphosphate (1-18:0, 2-18:1) => phosphate + phosphatidate (1-18:0, 2-18:1) + H+  (vacuolar membrane)
   Genes: DPP1 [A0A0A8L2W6_9SACH]

525. PA phosphatase (1-18:0, 2-18:1), vacuolar membrane, EC 3.1.3.4, 3.1.3.81
   H2O + phosphatidate (1-18:0, 2-18:1) => phosphate + diglyceride (1-18:0, 2-18:1)  (vacuolar membrane)
   Genes: DPP1 [A0A0A8L2W6_9SACH]

526. DGPP phosphatase (1-18:1, 2-18:1), vacuolar membrane, EC 3.1.3.4, 3.1.3.81
   H2O + 1,2-diacylglycerol 3-diphosphate (1-18:1, 2-18:1) => phosphate + phosphatidate (1-18:1, 2-18:1) + H+  (vacuolar membrane)
   Genes: DPP1 [A0A0A8L2W6_9SACH]

527. PA phosphatase (1-18:1, 2-18:1), vacuolar membrane, EC 3.1.3.4, 3.1.3.81
   H2O + phosphatidate (1-18:1, 2-18:1) => phosphate + diglyceride (1-18:1, 2-18:1)  (vacuolar membrane)
   Genes: DPP1 [A0A0A8L2W6_9SACH]

528. lysoPA phosphatase (16:0), vacuolar membrane, EC 3.1.3.4, 3.1.3.81
   H2O + 1-acyl-sn-glycerol 3-phosphate (16:0) => phosphate + 1-monoglyceride (16:0)  (vacuolar membrane)
   Genes: DPP1 [A0A0A8L2W6_9SACH]

529. lysoPA phosphatase (16:1), vacuolar membrane, EC 3.1.3.4, 3.1.3.81
   H2O + 1-acyl-sn-glycerol 3-phosphate (16:1) => phosphate + 1-monoglyceride (16:1)  (vacuolar membrane)
   Genes: DPP1 [A0A0A8L2W6_9SACH]

530. lysoPA phosphatase (18:0), vacuolar membrane, EC 3.1.3.4, 3.1.3.81
   H2O + 1-acyl-sn-glycerol 3-phosphate (18:0) => phosphate + 1-monoglyceride (18:0)  (vacuolar membrane)
   Genes: DPP1 [A0A0A8L2W6_9SACH]

531. lysoPA phosphatase (18:1), vacuolar membrane, EC 3.1.3.4, 3.1.3.81
   H2O + 1-acyl-sn-glycerol 3-phosphate (18:1) => phosphate + 1-monoglyceride (18:1)  (vacuolar membrane)
   Genes: DPP1 [A0A0A8L2W6_9SACH]

532. 2-deoxy-D-arabino-heptulosonate 7-phosphate synthetase (No1)
   D-erythrose 4-phosphate [mitochondrion] + H2O [mitochondrion] + phosphoenolpyruvate [mitochondrion] + 2.3742e-05 prot_A0A0A8LD49 [cytoplasm] => 7-phospho-2-dehydro-3-deoxy-D-arabino-heptonic acid [mitochondrion] + phosphate [mitochondrion]
   Genes: ARO3 [A0A0A8LD49_9SACH]

533. 2-hexaprenyl-6-methoxyphenol monooxygenase (No1)
   2-hexaprenyl-6-methoxyphenol [mitochondrion] + oxygen [mitochondrion] + 5.6689e-06 prot_A0A0A8L1B3 [cytoplasm] + 5.6689e-06 prot_A0A0A8L3K3 [cytoplasm] + 5.6689e-06 prot_A0A0A8L3V4 [cytoplasm] + 5.6689e-06 prot_A0A0A8L457 [cytoplasm] + 5.6689e-06 prot_A0A0A8L5D4 [cytoplasm] + 5.6689e-06 prot_A0A0A8L744 [cytoplasm] + 5.6689e-06 prot_A0A0A8L7P2 [cytoplasm] => 2-hexaprenyl-6-methoxy-1,4-benzoquinone [mitochondrion] + H2O [mitochondrion]
   Genes: COQ4 [A0A0A8L744_9SACH] and COQ8 [A0A0A8L1B3_9SACH] and COQ6 [A0A0A8L3V4_9SACH] and COQ9 [A0A0A8L457_9SACH] and COQ5 [A0A0A8L5D4_9SACH] and COQ3 [A0A0A8L3K3_9SACH] and CAT5 [A0A0A8L7P2_9SACH]

534. 2-hexaprenyl-6-methoxy-1,4-benzoquinone methyltransferase (No1)
   2-hexaprenyl-6-methoxy-1,4-benzoquinone [mitochondrion] + S-adenosyl-L-methionine [mitochondrion] + 3.9683e-05 prot_A0A0A8L1B3 [cytoplasm] + 3.9683e-05 prot_A0A0A8L3K3 [cytoplasm] + 3.9683e-05 prot_A0A0A8L3V4 [cytoplasm] + 3.9683e-05 prot_A0A0A8L457 [cytoplasm] + 3.9683e-05 prot_A0A0A8L5D4 [cytoplasm] + 3.9683e-05 prot_A0A0A8L744 [cytoplasm] + 3.9683e-05 prot_A0A0A8L7P2 [cytoplasm] => 2-hexaprenyl-6-methoxy-3-methyl-1,4-benzoquinone [mitochondrion] + H+ [mitochondrion] + S-adenosyl-L-homocysteine [mitochondrion]
   Genes: COQ4 [A0A0A8L744_9SACH] and COQ8 [A0A0A8L1B3_9SACH] and COQ6 [A0A0A8L3V4_9SACH] and COQ9 [A0A0A8L457_9SACH] and COQ5 [A0A0A8L5D4_9SACH] and COQ3 [A0A0A8L3K3_9SACH] and CAT5 [A0A0A8L7P2_9SACH]

535. quinone oxidoreductase (No1)
   2-hexaprenyl-6-methoxy-3-methyl-1,4-benzoquinone [mitochondrion] + H+ [mitochondrion] + NADH [mitochondrion] + oxygen [mitochondrion] + 0.00020425 prot_A0A0A8L1B3 [cytoplasm] + 0.00020425 prot_A0A0A8L3K3 [cytoplasm] + 0.00020425 prot_A0A0A8L3V4 [cytoplasm] + 0.00020425 prot_A0A0A8L457 [cytoplasm] + 0.00020425 prot_A0A0A8L5D4 [cytoplasm] + 0.00020425 prot_A0A0A8L744 [cytoplasm] + 0.00020425 prot_A0A0A8L7P2 [cytoplasm] => 2-hexaprenyl-5-hydroxy-6-methoxy-3-methyl-1,4-benzoquinone [mitochondrion] + H2O [mitochondrion] + NAD [mitochondrion]
   Genes: COQ4 [A0A0A8L744_9SACH] and COQ8 [A0A0A8L1B3_9SACH] and COQ6 [A0A0A8L3V4_9SACH] and COQ9 [A0A0A8L457_9SACH] and COQ5 [A0A0A8L5D4_9SACH] and COQ3 [A0A0A8L3K3_9SACH] and CAT5 [A0A0A8L7P2_9SACH]

536. hexaprenyldihydroxybenzoate methyltransferase (No1)
   2-hexaprenyl-5-hydroxy-6-methoxy-3-methyl-1,4-benzoquinone [mitochondrion] + H+ [mitochondrion] + S-adenosyl-L-methionine [mitochondrion] + 3.9683e-05 prot_A0A0A8L1B3 [cytoplasm] + 3.9683e-05 prot_A0A0A8L3K3 [cytoplasm] + 3.9683e-05 prot_A0A0A8L3V4 [cytoplasm] + 3.9683e-05 prot_A0A0A8L457 [cytoplasm] + 3.9683e-05 prot_A0A0A8L5D4 [cytoplasm] + 3.9683e-05 prot_A0A0A8L744 [cytoplasm] + 3.9683e-05 prot_A0A0A8L7P2 [cytoplasm] => S-adenosyl-L-homocysteine [mitochondrion] + ubiquinol-6 [mitochondrion]
   Genes: COQ4 [A0A0A8L744_9SACH] and COQ8 [A0A0A8L1B3_9SACH] and COQ6 [A0A0A8L3V4_9SACH] and COQ9 [A0A0A8L457_9SACH] and COQ5 [A0A0A8L5D4_9SACH] and COQ3 [A0A0A8L3K3_9SACH] and CAT5 [A0A0A8L7P2_9SACH]

537. 2-oxo-4-methyl-3-carboxypentanoate decarboxylation (No1)
   (2S)-2-isopropyl-3-oxosuccinate [mitochondrion] + H+ [mitochondrion] + 2.2474e-07 prot_A0A0A8L135 [cytoplasm] => 4-methyl-2-oxopentanoate [mitochondrion] + carbon dioxide [mitochondrion]
   Genes: BAT1 [A0A0A8L135_9SACH]

538. adenylate kinase (arm)
   AMP + ATP => pmet_r_0148  (cytoplasm)
   Genes: FAP7 [A0A0A8L4N3_9SACH] or ADK1 [A0A0A8LCV0_9SACH]

539. adenylate kinase (No1)
   pmet_r_0148 + 5.5556e-06 prot_A0A0A8L4N3 => 2 ADP  (cytoplasm)
   Genes: FAP7 [A0A0A8L4N3_9SACH]

540. adenylate kinase (No2)
   pmet_r_0148 + 5.5556e-06 prot_A0A0A8LCV0 => 2 ADP  (cytoplasm)
   Genes: ADK1 [A0A0A8LCV0_9SACH]

541. aldehyde dehydrogenase (2-phenylethanol, NAD) (No1)
   H+ + NADH + phenylacetaldehyde + 8.0515e-06 prot_A0A0A8L6F5 => 2-phenylethanol + NAD  (cytoplasm)
   Genes: SFA1 [A0A0A8L6F5_9SACH]

542. catalase (No1)
   2 hydrogen peroxide + 2.2222e-09 prot_A0A0A8L4D5 => 2 H2O + oxygen  (cytoplasm)
   Genes: CTT1 [A0A0A8L4D5_9SACH]

543. catalase (No1)
   2 hydrogen peroxide [peroxisome] + 2.2222e-09 prot_A0A0A8L6D6 [cytoplasm] => 2 H2O [peroxisome] + oxygen [peroxisome]
   Genes: CTA1 [A0A0A8L6D6_9SACH]

544. formaldehyde dehydrogenase (No1)
   formaldehyde + glutathione + NAD + 3.1458e-06 prot_A0A0A8L6F5 => H+ + NADH + S-formylglutathione  (cytoplasm)
   Genes: SFA1 [A0A0A8L6F5_9SACH]

545. glycogen phosphorylase (No1)
   glycogen + phosphate + 5.5006e-06 prot_A0A0A8LA83 => D-glucose 1-phosphate  (cytoplasm)
   Genes: GPH1 [A0A0A8LA83_9SACH]

546. hexokinase (D-fructose:ATP) (No1)
   ATP + D-fructose + 4.9781e-06 prot_A0A0A8L6Q3 => ADP + D-fructose 6-phosphate + H+  (cytoplasm)
   Genes: HXK2 [A0A0A8L6Q3_9SACH]

547. hexokinase (D-mannose:ATP) (No1)
   ATP + D-mannose + 4.9781e-06 prot_A0A0A8L6Q3 => ADP + D-mannose 6-phosphate + H+  (cytoplasm)
   Genes: HXK2 [A0A0A8L6Q3_9SACH]

548. L-hydroxyproline reductase (NADP) (No1)
   1-pyrroline-3-hydroxy-5-carboxylic acid + 2 H+ + NADPH + 4.0026e-07 prot_A0A0A8L4I0 => L-proline + NADP(+)  (cytoplasm)
   Genes: PRO3 [A0A0A8L4I0_9SACH]

549. L-threonine deaminase (No1)
   L-threonine [mitochondrion] + 9.6787e-07 prot_A0A0A8LA40 [cytoplasm] => 2-oxobutanoate [mitochondrion] + ammonium [mitochondrion]
   Genes: ILV1 [A0A0A8LA40_9SACH]

550. lanosterol synthase (No1)
   (S)-2,3-epoxysqualene + 7.6947e-07 prot_A0A0A8L5B5 => lanosterol  (cytoplasm)
   Genes: ERG7 [A0A0A8L5B5_9SACH]

551. cytochrome P450 lanosterol 14-alpha-demethylase (NADP) (No1)
   2 H+ + lanosterol + 3 NADPH + 3 oxygen + 8.1699e-05 prot_A0A0A8L650 + 8.1699e-05 prot_A0A0A8L7X3 => 4,4-dimethyl-5alpha-cholesta-8,14,24-trien-3beta-ol + formate + 4 H2O + 3 NADP(+)  (cytoplasm)
   Genes: ERG11 [A0A0A8L7X3_9SACH] and NCP1 [A0A0A8L650_9SACH]

552. C-14 sterol reductase, EC 1.3.1.70
   4,4-dimethyl-5alpha-cholesta-8,14,24-trien-3beta-ol + H+ + NADPH => 14-demethyllanosterol + NADP(+)  (cytoplasm)
   Genes: ERG24 [A0A0A8LBA2_9SACH]

553. nucleoside diphosphate kinase (No1)
   ATP + dADP + 1.3323e-07 prot_A0A0A8L5X7 => ADP + dATP  (cytoplasm)
   Genes: YNK1 [A0A0A8L5X7_9SACH]

554. nucleoside diphosphate kinase (No1)
   ATP + dCDP + 1.3323e-07 prot_A0A0A8L5X7 => ADP + dCTP  (cytoplasm)
   Genes: YNK1 [A0A0A8L5X7_9SACH]

555. nucleoside diphosphate kinase (No1)
   ATP + dGDP + 1.3323e-07 prot_A0A0A8L5X7 => ADP + dGTP  (cytoplasm)
   Genes: YNK1 [A0A0A8L5X7_9SACH]

556. nucleoside diphosphate kinase (No1)
   ATP + dTDP + 2.0886e-05 prot_A0A0A8L5X7 => ADP + dTTP  (cytoplasm)
   Genes: YNK1 [A0A0A8L5X7_9SACH]

557. nucleoside diphosphate kinase (No1)
   ATP + GDP + 1.3323e-07 prot_A0A0A8L5X7 => ADP + GTP  (cytoplasm)
   Genes: YNK1 [A0A0A8L5X7_9SACH]

558. nucleoside diphosphate kinase (No1)
   ATP + IDP + 1.3323e-07 prot_A0A0A8L5X7 => ADP + ITP  (cytoplasm)
   Genes: YNK1 [A0A0A8L5X7_9SACH]

559. nucleoside-diphosphate kinase (ATP:UDP) (No1)
   ATP + UDP + 1.3323e-07 prot_A0A0A8L5X7 => ADP + UTP  (cytoplasm)
   Genes: YNK1 [A0A0A8L5X7_9SACH]

560. porphobilinogen synthase (No1)
   2 5-aminolevulinate + 1.7253e-05 prot_A0A0A8LC25 => H+ + 2 H2O + porphobilinogen  (cytoplasm)
   Genes: HEM2 [A0A0A8LC25_9SACH]

561. hydroxymethylbilane synthase, EC 2.5.1.61
   H2O + 4 porphobilinogen => 4 ammonium + preuroporphyrinogen  (cytoplasm)
   Genes: HEM3 [A0A0A8L2D5_9SACH]

562. uroporphyrinogen-III synthase, EC 4.2.1.75
   preuroporphyrinogen => H2O + uroporphyrinogen III  (cytoplasm)
   Genes: HEM4 [A0A0A8L4I1_9SACH]

563. uroporphyrinogen decarboxylase (uroporphyrinogen III) (No1)
   4 H+ + uroporphyrinogen III + 0.00087627 prot_A0A0A8LCF3 => 4 carbon dioxide + coproporphyrinogen III  (cytoplasm)
   Genes: HEM12 [A0A0A8LCF3_9SACH]

564. coproporphyrinogen oxidase (O2 required), EC 1.3.3.3
   coproporphyrinogen III + 2 H+ + oxygen => 2 carbon dioxide + 2 H2O + protoporphyrinogen  (cytoplasm)
   Genes: HEM13 [A0A0A8LD56_9SACH]

565. proline oxidase (NAD) (No1)
   FAD [mitochondrion] + L-proline [mitochondrion] + 0.00015319 prot_A0A0A8L527 [cytoplasm] => 1-pyrroline-5-carboxylate [mitochondrion] + FADH2 [mitochondrion]
   Genes: PUT1 [A0A0A8L527_9SACH]

566. protoporphyrinogen oxidase (No1)
   3 oxygen [mitochondrion] + 2 protoporphyrinogen [mitochondrion] + 4.6296e-05 prot_A0A0A8L2V9 [cytoplasm] => 6 H2O [mitochondrion] + 2 protoporphyrin [mitochondrion]
   Genes: HEM14 [A0A0A8L2V9_9SACH]

567. ferrochelatase (No1)
   iron(2+) [mitochondrion] + protoporphyrin [mitochondrion] + 0.00092593 prot_A0A0A8LBN3 [cytoplasm] => ferroheme b [mitochondrion] + 2 H+ [mitochondrion]
   Genes: HEM15 [A0A0A8LBN3_9SACH]

568. Heme O synthase (No1)
   farnesyl diphosphate [mitochondrion] + ferroheme b [mitochondrion] + H2O [mitochondrion] + 8.4175e-05 prot_A0A0A8L4H8 [cytoplasm] => diphosphate [mitochondrion] + heme o [mitochondrion]
   Genes: COX10 [A0A0A8L4H8_9SACH]

569. purine-nucleoside phosphorylase (No1)
   nicotinamide ribose + phosphate + 4.9603e-06 prot_A0A0A8L9Z9 + 4.9603e-06 prot_A0A0A8L2A1 + 4.9603e-06 prot_A0A0A8L4X7 => alpha-D-ribose 1-phosphate(2-) + H+ + nicotinamide  (cytoplasm)
   Genes: URH1 [A0A0A8L2A1_9SACH] and MEU1 [A0A0A8L9Z9_9SACH] and PNP1 [A0A0A8L4X7_9SACH]

570. pyrroline-5-carboxylate reductase (No1)
   1-pyrroline-5-carboxylate + 2 H+ + NADPH + 4.0026e-07 prot_A0A0A8L4I0 => L-proline + NADP(+)  (cytoplasm)
   Genes: PRO3 [A0A0A8L4I0_9SACH]

571. S-adenosyl-L-methionine:3-hexaprenyl-4,5-dihydroxylate O-methyltransferase (No1)
   3-hexaprenyl-4,5-dihydroxybenzoic acid [mitochondrion] + S-adenosyl-L-methionine [mitochondrion] + 3.9683e-05 prot_A0A0A8L1B3 [cytoplasm] + 3.9683e-05 prot_A0A0A8L3K3 [cytoplasm] + 3.9683e-05 prot_A0A0A8L3V4 [cytoplasm] + 3.9683e-05 prot_A0A0A8L457 [cytoplasm] + 3.9683e-05 prot_A0A0A8L5D4 [cytoplasm] + 3.9683e-05 prot_A0A0A8L744 [cytoplasm] + 3.9683e-05 prot_A0A0A8L7P2 [cytoplasm] => 3-hexaprenyl-4-hydroxy-5-methoxybenzoic acid [mitochondrion] + H+ [mitochondrion] + S-adenosyl-L-homocysteine [mitochondrion]
   Genes: COQ4 [A0A0A8L744_9SACH] and COQ8 [A0A0A8L1B3_9SACH] and COQ6 [A0A0A8L3V4_9SACH] and COQ9 [A0A0A8L457_9SACH] and COQ5 [A0A0A8L5D4_9SACH] and COQ3 [A0A0A8L3K3_9SACH] and CAT5 [A0A0A8L7P2_9SACH]

572. tetrahydrofolate aminomethyltransferase (No1)
   5,10-methenyl-THF [mitochondrion] + H2O [mitochondrion] + 3.0899e-07 prot_A0A0A8L2H2 [cytoplasm] + 3.0899e-07 prot_A0A0A8L4J6 [cytoplasm] + 3.0899e-07 prot_A0A0A8L6L8 [cytoplasm] + 3.0899e-07 prot_A0A0A8L8C1 [cytoplasm] => 5-formyltetrahydrofolic acid [mitochondrion] + H+ [mitochondrion]
   Genes: GCV3 [A0A0A8L8C1_9SACH] and GCV1 [A0A0A8L2H2_9SACH] and LPD1 [A0A0A8L4J6_9SACH] and GCV2 [A0A0A8L6L8_9SACH]

573. PS decarboxylase (1-16:0, 2-16:1), mitochondrial membrane (No1)
   H+ [mitochondrial membrane] + phosphatidyl-L-serine (1-16:0, 2-16:1) [mitochondrial membrane] + 0.0052083 prot_A0A0A8L5X8 [cytoplasm] => carbon dioxide [mitochondrial membrane] + phosphatidylethanolamine (1-16:0, 2-16:1) [mitochondrial membrane]
   Genes: PSD1 [A0A0A8L5X8_9SACH]

574. PS decarboxylase (1-16:1, 2-16:1), mitochondrial membrane (No1)
   H+ [mitochondrial membrane] + phosphatidyl-L-serine (1-16:1, 2-16:1) [mitochondrial membrane] + 0.0052083 prot_A0A0A8L5X8 [cytoplasm] => carbon dioxide [mitochondrial membrane] + phosphatidylethanolamine (1-16:1, 2-16:1) [mitochondrial membrane]
   Genes: PSD1 [A0A0A8L5X8_9SACH]

575. PS decarboxylase (1-18:0, 2-16:1), mitochondrial membrane (No1)
   H+ [mitochondrial membrane] + phosphatidyl-L-serine (1-18:0, 2-16:1) [mitochondrial membrane] + 0.0052083 prot_A0A0A8L5X8 [cytoplasm] => carbon dioxide [mitochondrial membrane] + phosphatidylethanolamine (1-18:0, 2-16:1) [mitochondrial membrane]
   Genes: PSD1 [A0A0A8L5X8_9SACH]

576. PS decarboxylase (1-18:1, 2-16:1), mitochondrial membrane (No1)
   H+ [mitochondrial membrane] + phosphatidyl-L-serine (1-18:1, 2-16:1) [mitochondrial membrane] + 0.0052083 prot_A0A0A8L5X8 [cytoplasm] => carbon dioxide [mitochondrial membrane] + phosphatidylethanolamine (1-18:1, 2-16:1) [mitochondrial membrane]
   Genes: PSD1 [A0A0A8L5X8_9SACH]

577. PS decarboxylase (1-16:0, 2-18:1), mitochondrial membrane (No1)
   H+ [mitochondrial membrane] + phosphatidyl-L-serine (1-16:0, 2-18:1) [mitochondrial membrane] + 0.0052083 prot_A0A0A8L5X8 [cytoplasm] => carbon dioxide [mitochondrial membrane] + phosphatidylethanolamine (1-16:0, 2-18:1) [mitochondrial membrane]
   Genes: PSD1 [A0A0A8L5X8_9SACH]

578. PS decarboxylase (1-16:1, 2-18:1), mitochondrial membrane (No1)
   H+ [mitochondrial membrane] + phosphatidyl-L-serine (1-16:1, 2-18:1) [mitochondrial membrane] + 0.0052083 prot_A0A0A8L5X8 [cytoplasm] => carbon dioxide [mitochondrial membrane] + phosphatidylethanolamine (1-16:1, 2-18:1) [mitochondrial membrane]
   Genes: PSD1 [A0A0A8L5X8_9SACH]

579. PS decarboxylase (1-18:0, 2-18:1), mitochondrial membrane (No1)
   H+ [mitochondrial membrane] + phosphatidyl-L-serine (1-18:0, 2-18:1) [mitochondrial membrane] + 0.0052083 prot_A0A0A8L5X8 [cytoplasm] => carbon dioxide [mitochondrial membrane] + phosphatidylethanolamine (1-18:0, 2-18:1) [mitochondrial membrane]
   Genes: PSD1 [A0A0A8L5X8_9SACH]

580. PS decarboxylase (1-18:1, 2-18:1), mitochondrial membrane (No1)
   H+ [mitochondrial membrane] + phosphatidyl-L-serine (1-18:1, 2-18:1) [mitochondrial membrane] + 0.0052083 prot_A0A0A8L5X8 [cytoplasm] => carbon dioxide [mitochondrial membrane] + phosphatidylethanolamine (1-18:1, 2-18:1) [mitochondrial membrane]
   Genes: PSD1 [A0A0A8L5X8_9SACH]

581. PS decarboxylase (1-16:0, 2-16:1), Golgi membrane (No1)
   phosphatidyl-L-serine (1-16:0, 2-16:1) [Golgi membrane] + H+ [Golgi membrane] + 0.0052083 prot_A0A0A8LAY8 [cytoplasm] => carbon dioxide [Golgi membrane] + phosphatidylethanolamine (1-16:0, 2-16:1) [Golgi membrane]
   Genes: PSD2 [A0A0A8LAY8_9SACH]

582. PS decarboxylase (1-16:1, 2-16:1), Golgi membrane (No1)
   H+ [Golgi membrane] + phosphatidyl-L-serine (1-16:1, 2-16:1) [Golgi membrane] + 0.0052083 prot_A0A0A8LAY8 [cytoplasm] => carbon dioxide [Golgi membrane] + phosphatidylethanolamine (1-16:1, 2-16:1) [Golgi membrane]
   Genes: PSD2 [A0A0A8LAY8_9SACH]

583. PS decarboxylase (1-18:0, 2-16:1), Golgi membrane (No1)
   H+ [Golgi membrane] + phosphatidyl-L-serine (1-18:0, 2-16:1) [Golgi membrane] + 0.0052083 prot_A0A0A8LAY8 [cytoplasm] => carbon dioxide [Golgi membrane] + phosphatidylethanolamine (1-18:0, 2-16:1) [Golgi membrane]
   Genes: PSD2 [A0A0A8LAY8_9SACH]

584. PS decarboxylase (1-18:1, 2-16:1), Golgi membrane (No1)
   H+ [Golgi membrane] + phosphatidyl-L-serine (1-18:1, 2-16:1) [Golgi membrane] + 0.0052083 prot_A0A0A8LAY8 [cytoplasm] => carbon dioxide [Golgi membrane] + phosphatidylethanolamine (1-18:1, 2-16:1) [Golgi membrane]
   Genes: PSD2 [A0A0A8LAY8_9SACH]

585. PS decarboxylase (1-16:0, 2-18:1), Golgi membrane (No1)
   H+ [Golgi membrane] + phosphatidyl-L-serine (1-16:0, 2-18:1) [Golgi membrane] + 0.0052083 prot_A0A0A8LAY8 [cytoplasm] => carbon dioxide [Golgi membrane] + phosphatidylethanolamine (1-16:0, 2-18:1) [Golgi membrane]
   Genes: PSD2 [A0A0A8LAY8_9SACH]

586. PS decarboxylase (1-16:1, 2-18:1), Golgi membrane (No1)
   H+ [Golgi membrane] + phosphatidyl-L-serine (1-16:1, 2-18:1) [Golgi membrane] + 0.0052083 prot_A0A0A8LAY8 [cytoplasm] => carbon dioxide [Golgi membrane] + phosphatidylethanolamine (1-16:1, 2-18:1) [Golgi membrane]
   Genes: PSD2 [A0A0A8LAY8_9SACH]

587. PS decarboxylase (1-18:0, 2-18:1), Golgi membrane (No1)
   H+ [Golgi membrane] + phosphatidyl-L-serine (1-18:0, 2-18:1) [Golgi membrane] + 0.0052083 prot_A0A0A8LAY8 [cytoplasm] => carbon dioxide [Golgi membrane] + phosphatidylethanolamine (1-18:0, 2-18:1) [Golgi membrane]
   Genes: PSD2 [A0A0A8LAY8_9SACH]

588. PS decarboxylase (1-18:1, 2-18:1), Golgi membrane (No1)
   H+ [Golgi membrane] + phosphatidyl-L-serine (1-18:1, 2-18:1) [Golgi membrane] + 0.0052083 prot_A0A0A8LAY8 [cytoplasm] => carbon dioxide [Golgi membrane] + phosphatidylethanolamine (1-18:1, 2-18:1) [Golgi membrane]
   Genes: PSD2 [A0A0A8LAY8_9SACH]

589. PS decarboxylase (1-16:0, 2-16:1), vacuolar membrane (No1)
   phosphatidyl-L-serine (1-16:0, 2-16:1) [vacuolar membrane] + H+ [vacuolar membrane] + 0.0052083 prot_A0A0A8LAY8 [cytoplasm] => carbon dioxide [vacuolar membrane] + phosphatidylethanolamine (1-16:0, 2-16:1) [vacuolar membrane]
   Genes: PSD2 [A0A0A8LAY8_9SACH]

590. PS decarboxylase (1-16:1, 2-16:1), vacuolar membrane (No1)
   H+ [vacuolar membrane] + phosphatidyl-L-serine (1-16:1, 2-16:1) [vacuolar membrane] + 0.0052083 prot_A0A0A8LAY8 [cytoplasm] => carbon dioxide [vacuolar membrane] + phosphatidylethanolamine (1-16:1, 2-16:1) [vacuolar membrane]
   Genes: PSD2 [A0A0A8LAY8_9SACH]

591. PS decarboxylase (1-18:0, 2-16:1), vacuolar membrane (No1)
   H+ [vacuolar membrane] + phosphatidyl-L-serine (1-18:0, 2-16:1) [vacuolar membrane] + 0.0052083 prot_A0A0A8LAY8 [cytoplasm] => carbon dioxide [vacuolar membrane] + phosphatidylethanolamine (1-18:0, 2-16:1) [vacuolar membrane]
   Genes: PSD2 [A0A0A8LAY8_9SACH]

592. PS decarboxylase (1-18:1, 2-16:1), vacuolar membrane (No1)
   H+ [vacuolar membrane] + phosphatidyl-L-serine (1-18:1, 2-16:1) [vacuolar membrane] + 0.0052083 prot_A0A0A8LAY8 [cytoplasm] => carbon dioxide [vacuolar membrane] + phosphatidylethanolamine (1-18:1, 2-16:1) [vacuolar membrane]
   Genes: PSD2 [A0A0A8LAY8_9SACH]

593. PS decarboxylase (1-16:0, 2-18:1), vacuolar membrane (No1)
   H+ [vacuolar membrane] + phosphatidyl-L-serine (1-16:0, 2-18:1) [vacuolar membrane] + 0.0052083 prot_A0A0A8LAY8 [cytoplasm] => carbon dioxide [vacuolar membrane] + phosphatidylethanolamine (1-16:0, 2-18:1) [vacuolar membrane]
   Genes: PSD2 [A0A0A8LAY8_9SACH]

594. PS decarboxylase (1-16:1, 2-18:1), vacuolar membrane (No1)
   H+ [vacuolar membrane] + phosphatidyl-L-serine (1-16:1, 2-18:1) [vacuolar membrane] + 0.0052083 prot_A0A0A8LAY8 [cytoplasm] => carbon dioxide [vacuolar membrane] + phosphatidylethanolamine (1-16:1, 2-18:1) [vacuolar membrane]
   Genes: PSD2 [A0A0A8LAY8_9SACH]

595. PS decarboxylase (1-18:0, 2-18:1), vacuolar membrane (No1)
   H+ [vacuolar membrane] + phosphatidyl-L-serine (1-18:0, 2-18:1) [vacuolar membrane] + 0.0052083 prot_A0A0A8LAY8 [cytoplasm] => carbon dioxide [vacuolar membrane] + phosphatidylethanolamine (1-18:0, 2-18:1) [vacuolar membrane]
   Genes: PSD2 [A0A0A8LAY8_9SACH]

596. PS decarboxylase (1-18:1, 2-18:1), vacuolar membrane (No1)
   H+ [vacuolar membrane] + phosphatidyl-L-serine (1-18:1, 2-18:1) [vacuolar membrane] + 0.0052083 prot_A0A0A8LAY8 [cytoplasm] => carbon dioxide [vacuolar membrane] + phosphatidylethanolamine (1-18:1, 2-18:1) [vacuolar membrane]
   Genes: PSD2 [A0A0A8LAY8_9SACH]

597. PC phospholipase D (1-16:0, 2-16:1), cell envelope (No1)
   phosphatidylcholine (1-16:0, 2-16:1) [cell envelope] + H2O [cell envelope] + 0.00029869 prot_A0A0A8LBA1 [cytoplasm] => choline [cell envelope] + H+ [cell envelope] + phosphatidate (1-16:0, 2-16:1) [cell envelope]
   Genes: SPO14 [A0A0A8LBA1_9SACH]

598. PC phospholipase D (1-16:1, 2-16:1), cell envelope (No1)
   H2O [cell envelope] + phosphatidylcholine (1-16:1, 2-16:1) [cell envelope] + 0.00029869 prot_A0A0A8LBA1 [cytoplasm] => choline [cell envelope] + H+ [cell envelope] + phosphatidate (1-16:1, 2-16:1) [cell envelope]
   Genes: SPO14 [A0A0A8LBA1_9SACH]

599. PC phospholipase D (1-18:0, 2-16:1), cell envelope (No1)
   H2O [cell envelope] + phosphatidylcholine (1-18:0, 2-16:1) [cell envelope] + 0.00029869 prot_A0A0A8LBA1 [cytoplasm] => choline [cell envelope] + H+ [cell envelope] + phosphatidate (1-18:0, 2-16:1) [cell envelope]
   Genes: SPO14 [A0A0A8LBA1_9SACH]

600. PC phospholipase D (1-18:1, 2-16:1), cell envelope (No1)
   H2O [cell envelope] + phosphatidylcholine (1-18:1, 2-16:1) [cell envelope] + 0.00029869 prot_A0A0A8LBA1 [cytoplasm] => choline [cell envelope] + H+ [cell envelope] + phosphatidate (1-18:1, 2-16:1) [cell envelope]
   Genes: SPO14 [A0A0A8LBA1_9SACH]

601. PC phospholipase D (1-16:0, 2-18:1), cell envelope (No1)
   H2O [cell envelope] + phosphatidylcholine (1-16:0, 2-18:1) [cell envelope] + 0.00029869 prot_A0A0A8LBA1 [cytoplasm] => choline [cell envelope] + H+ [cell envelope] + phosphatidate (1-16:0, 2-18:1) [cell envelope]
   Genes: SPO14 [A0A0A8LBA1_9SACH]

602. PC phospholipase D (1-16:1, 2-18:1), cell envelope (No1)
   H2O [cell envelope] + phosphatidylcholine (1-16:1, 2-18:1) [cell envelope] + 0.00029869 prot_A0A0A8LBA1 [cytoplasm] => choline [cell envelope] + H+ [cell envelope] + phosphatidate (1-16:1, 2-18:1) [cell envelope]
   Genes: SPO14 [A0A0A8LBA1_9SACH]

603. PC phospholipase D (1-18:0, 2-18:1), cell envelope (No1)
   H2O [cell envelope] + phosphatidylcholine (1-18:0, 2-18:1) [cell envelope] + 0.00029869 prot_A0A0A8LBA1 [cytoplasm] => choline [cell envelope] + H+ [cell envelope] + phosphatidate (1-18:0, 2-18:1) [cell envelope]
   Genes: SPO14 [A0A0A8LBA1_9SACH]

604. PC phospholipase D (1-18:1, 2-18:1), cell envelope (No1)
   H2O [cell envelope] + phosphatidylcholine (1-18:1, 2-18:1) [cell envelope] + 0.00029869 prot_A0A0A8LBA1 [cytoplasm] => choline [cell envelope] + H+ [cell envelope] + phosphatidate (1-18:1, 2-18:1) [cell envelope]
   Genes: SPO14 [A0A0A8LBA1_9SACH]

605. TAG lipase (1-16:0, 2-16:1, 3-16:0), lipid particle (arm)
   triglyceride (1-16:0, 2-16:1, 3-16:0) + H2O => pmet_r_3264  (lipid particle)
   Genes: LDH1 [A0A0A8LAC7_9SACH] or TGL4 [A0A0A8KYY9_9SACH] or TGL3 [A0A0A8KZ20_9SACH] or TGL5 [YOR081C] or ATG15 [A0A0A8L222_9SACH]

606. TAG lipase (1-16:0, 2-16:1, 3-16:0), lipid particle (No1)
   pmet_r_3264 [lipid particle] + 0.00015579 prot_A0A0A8LAC7 [cytoplasm] => H+ [lipid particle] + palmitate [lipid particle] + diglyceride (1-16:0, 2-16:1) [lipid particle]
   Genes: LDH1 [A0A0A8LAC7_9SACH]

607. TAG lipase (1-16:0, 2-16:1, 3-16:0), lipid particle (No2)
   0.00015579 prot_A0A0A8KYY9 [cytoplasm] + pmet_r_3264 [lipid particle] => H+ [lipid particle] + palmitate [lipid particle] + diglyceride (1-16:0, 2-16:1) [lipid particle]
   Genes: TGL4 [A0A0A8KYY9_9SACH]

608. TAG lipase (1-16:0, 2-16:1, 3-16:0), lipid particle (No3)
   pmet_r_3264 [lipid particle] + 0.00015579 prot_A0A0A8KZ20 [cytoplasm] => H+ [lipid particle] + palmitate [lipid particle] + diglyceride (1-16:0, 2-16:1) [lipid particle]
   Genes: TGL3 [A0A0A8KZ20_9SACH]